Model Exported from COBRA Toolbox (emilpaulitz/PCM): Riboflavin metabolism
Organism: an organism or community that the file does not name
12 reactions and 5 genes.

- Nicotinamide adenine dinucleotide phosphate + Reduced FMN <=> Nicotinamide adenine dinucleotide phosphate - reduced + H+, proton + FMN; Riboflavin-5-phosphate in the chloroplast. FMNH2:NADP+ oxidoreductase (EC 1.5.1.38, 1.5.1.39), encoded by Potri.007G057200 or Potri.005G112900. Evidence and GPR from Uniprot or BRENDA
- H2O, water + FMN; Riboflavin-5-phosphate => Orthophosphate + 2 H+, proton + Riboflavin in the chloroplast. FMN phosphatase; 3.1.3.102, encoded by HYC85_014163.
- 4 H2O, water + Guanosine triphosphate <=> 2 Orthophosphate + Formate + H+, proton + 2,5-Diamino-6-(5-phospho-D-ribosylamino)pyrimidin-4(3H)-one in the chloroplast. GTP 7,8-8,9-dihydrolase (diphosphate-forming) (EC 3.5.4.25), encoded by HYC85_001619.
- H2O, water + 5-Amino-6-(5'-phospho-D-ribitylamino)uracil <=> Orthophosphate + 2 H+, proton + 5-Amino-6-(1-D-ribitylamino)uracil in the chloroplast. 5-amino-6-(5-phospho-D-ribitylamino)uracil phosphohydrolase (EC 3.1.3.104), encoded by HYC85_022907.
- H+, proton + Ribulose 5-phosphate => Formate + L-3,4-Dihydroxybutan-2-one 4-phosphate in the chloroplast. D-ribulose 5-phosphate formate-lyase (L-3,4-dihydroxybutan-2-one 4-phosphate-forming) (EC 4.1.99.12), encoded by HYC85_001619.
- 5-Amino-6-(1-D-ribitylamino)uracil + L-3,4-Dihydroxybutan-2-one 4-phosphate <=> 2 H2O, water + Orthophosphate + 2 H+, proton + 6,7-Dimethyl-8-(D-ribityl)lumazine in the chloroplast. lumazine synthase; 2.5.1.78, no gene assigned.
- H2O, water + H+, proton + 2,5-Diamino-6-(5-phospho-D-ribosylamino)pyrimidin-4(3H)-one => Ammonia + 5-Amino-6-(5'-phosphoribosylamino)uracil in the chloroplast. diaminohydroxyphosphoribosylaminopyrimidine deaminase; 3.5.4.26, no gene assigned.
- Nicotinamide adenine dinucleotide phosphate - reduced + H+, proton + 5-Amino-6-(5'-phosphoribosylamino)uracil => Nicotinamide adenine dinucleotide phosphate + 5-Amino-6-(5'-phospho-D-ribitylamino)uracil in the chloroplast. aminodioxyphosphoribosylaminopyrimidine reductase; 1.1.1.193, no gene assigned.
- Adenosine 5-triphosphate + H+, proton + Riboflavin => Adenosine 5-diphosphate + FMN; Riboflavin-5-phosphate in the chloroplast. riboflavin kinase; 2.7.1.26, no gene assigned.
- Adenosine 5-triphosphate + H+, proton + FMN; Riboflavin-5-phosphate => Diphosphate, Pyrophosphate + FAD; Flavin adenine dinucleotide in the chloroplast. FAD synthase; 2.7.7.2, no gene assigned.
- 2 6,7-Dimethyl-8-(D-ribityl)lumazine => 5-Amino-6-(1-D-ribitylamino)uracil + Riboflavin in the chloroplast. riboflavin synthase; 2.5.1.9, no gene assigned.
- Riboflavin [chloroplast] => Riboflavin [cytosol]. riboflavin transporter, no gene assigned. Riboflavin produced in chloroplasts and metabolized in plastid, cytosol, mitochondrion according to Sandoval et al 2008 ( 10.1074/jbc.M803416200 )